glucose_pkpd_v01 (matthiaskoenig/sbmlutils): genome-scale metabolic model of an organism or community that the file does not name
File glucose_pkpd_v01.xml in the GitHub repository matthiaskoenig/sbmlutils.

The model has 100 reactions, 55 metabolites and 0 genes. Metabolites by compartment: bone 5, venous blood 5, gut 5, heart 5, kidney 5, liver 5, lung 5, spleen 5, rest of body 5, arterial blood 5, urine 5.
The model file names no subsystems; reactions are grouped by the subsystem or pathway that their identifiers have in BiGG, VMH, KEGG or MetaCyc, so a group may be only a fragment of its pathway.

Subsystems (reactions, genes):
- Transport: 85, 0
- Exchange and demand reactions: 15, 0